Exchange and demand reactions in Pseudomonas fluorescens
Subsystem of Pseudomonas_fluorescens_Pf-5_SEED_model (yw595/SEED), a genome-scale metabolic model of Pseudomonas fluorescens. It holds 123 reactions.

Boundary reactions, extracellular, both ways: L-Methionine S-oxide; Malonate; Urea; Thiamin; Na+_Na; met-L-ala-L; H2S2O3; L-Isoleucine; L-Tyrosine; HYXN; L-Phenylalanine; Maltose; Choline; Vitamin B12r; Ca2+; H2O; ala-L-glu-L; D-Glucose; gly-asp-L; Glucuronate; Gly-Cys; Fumarate; Myristic acid; gly-pro-L; L-Lactate; D-Serine; L-Methionine; Sulfate; MOPS; Succinate; D-Alanine; D-Fructose; Thyminose; L-Glutamate; Amylotriose; Acetoacetate; Gly-Phe; D-Ribose; Uracil; ethanesulfonate; Vitamin B12; L-Aspartate; Ornithine; L-Valine; Gly-Tyr; Phosphate; Glycerol; NH3; L-Tryptophan; XAN; L-Lysine; D-Methionine; Cytosine; Fe2+; Aminoethanol; Mn2+; Gly-Met; Mg_Mg; PPi; ala-L-Thr-L; L-Histidine; L-Serine; ocdca; Citrate; H+; Taurine; Zn2+; Arsenite; (R)-3-Hydroxybutanoate; Gly-Leu; Co2+; Gly-Gln; L-Leucine; L-Proline; Ala-Leu; butanesulfonate; Nicotinamide ribonucleotide; O2; Glycine; Cu2+; Palmitate; methanesulfonate; Cd2+; L-Arginine; Butyrate; Molybdate; Hg2+; Cbl; CO2; Isethionate; Sulfoacetate; L-alanylglycine; Arsenate; K+; L-methionine R-oxide; D-Galacturonate; Ala-His; Glycerol-3-phosphate; Spermidine; BET; Fe(III)dicitrate; Cyanate; Cl-; ala-L-asp-L; GLCN; gly-glu-L; TRHL; Maltohexaose; L-Malate; gly-asn-L; N-Acetyl-D-glucosamine; fe3; Allantoin; Putrescine; Nitrate; Folate; L-Glutamine; Pb; Cys-Gly; Ala-Gln; L-Cysteate; hexanesulfonate.

Boundary reactions, cytosol, both ways: Biomass.